Tyrosine, Tryptophan, and Phenylalanine Metabolism in an organism or community that the file does not name
Subsystem of SRR9206338.asm1 (Gibbons-Lab/2021_microbiome_course_data), a genome-scale metabolic model of an organism or community that the file does not name. It holds 18 reactions and 16 genes.
The model file names no subsystems; reactions are grouped by the subsystem or pathway that their identifiers have in BiGG, VMH, KEGG or MetaCyc, so a group may be only a fragment of its pathway.

reaction | equation | compartment | EC | gene rule | PMID
3-deoxy-D-arabino-heptulosonate 7-phosphate synthetase | D-Erythrose 4-phosphate + H2O + Phosphoenolpyruvate → 2-Dehydro-3-deoxy-D-arabino-heptonate 7-phosphate + Phosphate | cytosol | 2.5.1.54 | k141_18_95 | -
3-dehydroquinate synthase | 2-Dehydro-3-deoxy-D-arabino-heptonate 7-phosphate → 3-Dehydroquinate + Phosphate | cytosol | 4.2.3.4 | k141_64_44 | -
3-dehydroquinate dehydratase, irreversible | 3-Dehydroquinate → 3-Dehydroshikimate + H2O | cytosol | 4.2.1.10 | k141_20_56 or k141_64_44 or k141_74_24 | -
Shikimate dehydrogenase | 3-Dehydroshikimate + H+ + NADPH ⇌ NADP+ + Shikimate | cytosol | 1.1.1.25, 1.1.1.282 | k141_64_44 or k141_76_40 | -
Shikimate kinase | ATP + Shikimate → ADP + H+ + Shikimate 5-phosphate | cytosol | 2.7.1.71 | k141_60_58 or k141_64_44 | -
3-phosphoshikimate 1-carboxyvinyltransferase | Phosphoenolpyruvate + Shikimate 5-phosphate ⇌ 5-O-(1-Carboxyvinyl)-3-phosphoshikimate + Phosphate | cytosol | 2.5.1.19 | k141_20_18 or k141_64_44 | -
Chorismate synthase | 5-O-(1-Carboxyvinyl)-3-phosphoshikimate → Chorismate + Phosphate | cytosol | 4.2.3.5 | k141_20_17 | -
Chorismate mutase | Chorismate → Prephenate | cytosol | 5.4.99.5 | k141_18_95 or k141_18_96 | -
Prephenate dehydrogenase | NAD+ + Prephenate → 3-(4-Hydroxyphenyl)pyruvate + CO2 + NADH | cytosol | 1.3.1.12 | k141_13_11 or k141_20_18 | -
Tyrosine transaminase | 2-Oxoglutarate + L-Tyrosine ⇌ 3-(4-Hydroxyphenyl)pyruvate + L-Glutamate | cytosol | 2.6.1.1, 2.6.1.5, 2.6.1.57, 2.6.1.9 | k141_38_30 or k141_3_66 or k141_49_24 or k141_49_40 | -
Phenylalanine transaminase | 2-Oxoglutarate + L-Phenylalanine ⇌ L-Glutamate + Phenylpyruvate | cytosol | 2.6.1.1, 2.6.1.5, 2.6.1.57, 2.6.1.9 | k141_38_30 or k141_3_66 or k141_49_24 or k141_49_40 | -
Prephenate dehydratase | H+ + Prephenate → CO2 + H2O + Phenylpyruvate | cytosol | 4.2.1.51, 4.2.1.91 | k141_18_96 | -
Anthranilate phosphoribosyltransferase | Anthranilate + 5-Phospho-alpha-D-ribose 1-diphosphate → Diphosphate + N-(5-Phospho-D-ribosyl)anthranilate | cytosol | 2.4.2.18 | - | -
Phosphoribosylanthranilate isomerase (irreversible) | N-(5-Phospho-D-ribosyl)anthranilate → 1-(2-Carboxyphenylamino)-1-deoxy-D-ribulose 5-phosphate | cytosol | 5.3.1.24 | - | -
Indole-3-glycerol-phosphate synthase | 1-(2-Carboxyphenylamino)-1-deoxy-D-ribulose 5-phosphate + H+ → C'-(3-Indolyl)-glycerol 3-phosphate + CO2 + H2O | cytosol | 4.1.1.48 | - | -
Tryptophan synthase (indoleglycerol phosphate) | C'-(3-Indolyl)-glycerol 3-phosphate + L-Serine → Glyceraldehyde 3-phosphate + H2O + L-Tryptophan | cytosol | 4.2.1.20 | - | -
Tryptophanase (L-tryptophan) | H2O + L-Tryptophan ⇌ Indole + Ammonium + Pyruvate | cytosol | 4.1.99.1 | k141_83_5 | -
Tryptophan synthase (indole) | Indole + L-Serine → H2O + L-Tryptophan | cytosol | 4.2.1.122, 4.2.1.20 | k141_19_158 | -

Genes: k141_18_95, k141_18_96, k141_20_17, k141_64_44, k141_20_56, k141_74_24, k141_38_30, k141_3_66, k141_49_24, k141_49_40, k141_13_11, k141_20_18, k141_76_40, k141_60_58, k141_83_5, k141_19_158